Nitrogen metabolism in Escherichia coli SMS 3 5
Subsystem of AGORA2 Escherichia coli SMS 3 5, a genome-scale metabolic model of Escherichia coli SMS 3 5, version 2.01. It holds 6 reactions and 3 genes.

reaction | equation | compartment | EC | gene rule | PMID
carbamate hydro-lyase | Cyanate + H2O → Carbamate | cytosol | 4.2.1.104 | ECSMS35_RS01850 | -
carbamate hydro-lyase | Carbamate + 2 H+ ⇌ CO2 + Ammonium | cytosol | 4.2.1.104 | ECSMS35_RS01850 | -
Cyanate C-N-lyase | Cyanate + H+ + Bicarbonate ⇌ Carbamate + CO2 | cytosol | - | ECSMS35_RS01850 | -
nitric oxide dioxygenase | NADH + 2 Nitric oxide + 2 O2 → H+ + NAD+ + 2 Nitrate | cytosol | 1.14.12.17 | 439855.1.2866_88.peg | -
nitric oxide dioxygenase | NADPH + 2 Nitric oxide + 2 O2 → H+ + NADP+ + 2 Nitrate | cytosol | 1.14.12.17 | 439855.1.2866_88.peg | -
Ureidoglycolate hydrolase | H2O + 2 H+ + (-)-Ureidoglycolate → CO2 + glyoxylate + 2 Ammonium | cytosol | 3.5.3.19 | ECSMS35_RS02715 | -